Fatty acid metabolism - Bacillus amyloliquefaciens LL3
KEGG pathway bql01212
Organism: Bacillus amyloliquefaciens LL3 (Prokaryotes > Bacteria > Bacilli > Bacillus)
Projected from a reference pathway through KEGG orthologs, so not all of it need apply to this organism.
Class: Pathway map

## Fatty acid biosynthesis, elongation (module M00083, complete in this genome)
1) Acetyl-[acyl-carrier protein] + Malonyl-[acyl-carrier protein] => Acetoacetyl-[acp]. Acetyl-[acyl-carrier protein] + Malonyl-[acyl-carrier protein] <=> Acetoacetyl-[acp] + CO2 + Acyl-carrier protein (R04355, EC 2.3.1.179). Catalysed by 3-oxoacyl-[acyl-carrier-protein] synthase II: LL3_00533, fabF (LL3_01213).
2) Acetoacetyl-[acp] => (3R)-3-Hydroxybutanoyl-[acyl-carrier protein]. (3R)-3-Hydroxybutanoyl-[acyl-carrier protein] + NADP+ <=> Acetoacetyl-[acp] + NADPH + H+ (R04533, EC 1.1.1.100). Catalysed by 3-oxoacyl-[acyl-carrier protein] reductase: fabG (LL3_01751), ymfI (LL3_01847), ytkK (LL3_03020).
3) (3R)-3-Hydroxybutanoyl-[acyl-carrier protein] => But-2-enoyl-[acyl-carrier protein]. (3R)-3-Hydroxybutanoyl-[acyl-carrier protein] <=> But-2-enoyl-[acyl-carrier protein] + H2O (R04428, EC 4.2.1.59). Catalysed by 3-hydroxyacyl-[acyl-carrier-protein] dehydratase: fabZ (LL3_03783).
4) But-2-enoyl-[acyl-carrier protein] => Butyryl-[acp]. Butyryl-[acp] + NAD+ <=> But-2-enoyl-[acyl-carrier protein] + NADH + H+ (R04429, EC 1.3.1.9). Catalysed by enoyl-[acyl-carrier protein] reductase I: fabI (LL3_01253). Alternatively: Butyryl-[acp] + NADP+ <=> But-2-enoyl-[acyl-carrier protein] + NADPH + H+ (R04430, EC 1.3.1.10, 1.3.1.104). Catalysed by enoyl-[acyl-carrier protein] reductase I: fabI; enoyl-[acyl-carrier protein] reductase III: fabL (LL3_00935).
5) Butyryl-[acp] + Malonyl-[acyl-carrier protein] => 3-Oxohexanoyl-[acp]. Butyryl-[acp] + Malonyl-[acyl-carrier protein] <=> 3-Oxohexanoyl-[acp] + CO2 + Acyl-carrier protein (R04952, EC 2.3.1.179). Catalysed by 3-oxoacyl-[acyl-carrier-protein] synthase II: LL3_00533, fabF.
6) 3-Oxohexanoyl-[acp] => (3R)-3-Hydroxyhexanoyl-[acyl-carrier protein]. (3R)-3-Hydroxyhexanoyl-[acyl-carrier protein] + NADP+ <=> 3-Oxohexanoyl-[acp] + NADPH + H+ (R04953, EC 1.1.1.100). Catalysed by 3-oxoacyl-[acyl-carrier protein] reductase: fabG, ymfI, ytkK.
7) (3R)-3-Hydroxyhexanoyl-[acyl-carrier protein] => trans-Hex-2-enoyl-[acp]. (3R)-3-Hydroxyhexanoyl-[acyl-carrier protein] <=> trans-Hex-2-enoyl-[acp] + H2O (R04954, EC 4.2.1.59). Catalysed by 3-hydroxyacyl-[acyl-carrier-protein] dehydratase: fabZ.
8) trans-Hex-2-enoyl-[acp] => Hexanoyl-[acp]. Hexanoyl-[acp] + NAD+ <=> trans-Hex-2-enoyl-[acp] + NADH + H+ (R04955, EC 1.3.1.9). Catalysed by enoyl-[acyl-carrier protein] reductase I: fabI. Alternatively: Hexanoyl-[acp] + NADP+ <=> trans-Hex-2-enoyl-[acp] + NADPH + H+ (R04956, EC 1.3.1.10, 1.3.1.104). Catalysed by enoyl-[acyl-carrier protein] reductase I: fabI; enoyl-[acyl-carrier protein] reductase III: fabL.
9) Hexanoyl-[acp] + Malonyl-[acyl-carrier protein] => 3-Oxooctanoyl-[acp]. Hexanoyl-[acp] + Malonyl-[acyl-carrier protein] <=> 3-Oxooctanoyl-[acp] + CO2 + Acyl-carrier protein (R04957, EC 2.3.1.179). Catalysed by 3-oxoacyl-[acyl-carrier-protein] synthase II: LL3_00533, fabF.
10) 3-Oxooctanoyl-[acp] => (3R)-3-Hydroxyoctanoyl-[acyl-carrier protein]. (3R)-3-Hydroxyoctanoyl-[acyl-carrier protein] + NADP+ <=> 3-Oxooctanoyl-[acp] + NADPH + H+ (R04536, EC 1.1.1.100). Catalysed by 3-oxoacyl-[acyl-carrier protein] reductase: fabG, ymfI, ytkK.
11) (3R)-3-Hydroxyoctanoyl-[acyl-carrier protein] => trans-Oct-2-enoyl-[acp]. (3R)-3-Hydroxyoctanoyl-[acyl-carrier protein] <=> trans-Oct-2-enoyl-[acp] + H2O (R04537, EC 4.2.1.59). Catalysed by 3-hydroxyacyl-[acyl-carrier-protein] dehydratase: fabZ.
12) trans-Oct-2-enoyl-[acp] => Octanoyl-[acp]. Octanoyl-[acp] + NAD+ <=> trans-Oct-2-enoyl-[acp] + NADH + H+ (R04958, EC 1.3.1.9). Catalysed by enoyl-[acyl-carrier protein] reductase I: fabI. Alternatively: Octanoyl-[acp] + NADP+ <=> trans-Oct-2-enoyl-[acp] + NADPH + H+ (R04959, EC 1.3.1.10, 1.3.1.104). Catalysed by enoyl-[acyl-carrier protein] reductase I: fabI; enoyl-[acyl-carrier protein] reductase III: fabL.
13) Octanoyl-[acp] + Malonyl-[acyl-carrier protein] => 3-Oxodecanoyl-[acp]. Octanoyl-[acp] + Malonyl-[acyl-carrier protein] <=> 3-Oxodecanoyl-[acp] + CO2 + Acyl-carrier protein (R04960, EC 2.3.1.179). Catalysed by 3-oxoacyl-[acyl-carrier-protein] synthase II: LL3_00533, fabF.
14) 3-Oxodecanoyl-[acp] => (3R)-3-Hydroxydecanoyl-[acyl-carrier protein]. (3R)-3-Hydroxydecanoyl-[acyl-carrier protein] + NADP+ <=> 3-Oxodecanoyl-[acp] + NADPH (R04534, EC 1.1.1.100). Catalysed by 3-oxoacyl-[acyl-carrier protein] reductase: fabG, ymfI, ytkK.
15) (3R)-3-Hydroxydecanoyl-[acyl-carrier protein] => trans-Dec-2-enoyl-[acp]. (3R)-3-Hydroxydecanoyl-[acyl-carrier protein] <=> trans-Dec-2-enoyl-[acp] + H2O (R04535, EC 4.2.1.59). Catalysed by 3-hydroxyacyl-[acyl-carrier-protein] dehydratase: fabZ.
16) trans-Dec-2-enoyl-[acp] => Decanoyl-[acp]. Decanoyl-[acp] + NAD+ <=> trans-Dec-2-enoyl-[acp] + NADH + H+ (R04961, EC 1.3.1.9). Catalysed by enoyl-[acyl-carrier protein] reductase I: fabI. Alternatively: Decanoyl-[acp] + NADP+ <=> trans-Dec-2-enoyl-[acp] + NADPH + H+ (R04962, EC 1.3.1.10, 1.3.1.104). Catalysed by enoyl-[acyl-carrier protein] reductase I: fabI; enoyl-[acyl-carrier protein] reductase III: fabL.
17) Decanoyl-[acp] + Malonyl-[acyl-carrier protein] => 3-Oxododecanoyl-[acp]. Decanoyl-[acp] + Malonyl-[acyl-carrier protein] <=> 3-Oxododecanoyl-[acp] + CO2 + Acyl-carrier protein (R04963, EC 2.3.1.179). Catalysed by 3-oxoacyl-[acyl-carrier-protein] synthase II: LL3_00533, fabF.
18) 3-Oxododecanoyl-[acp] => (3R)-3-Hydroxydodecanoyl-[acyl-carrier protein]. (3R)-3-Hydroxydodecanoyl-[acyl-carrier protein] + NADP+ <=> 3-Oxododecanoyl-[acp] + NADPH + H+ (R04964, EC 1.1.1.100). Catalysed by 3-oxoacyl-[acyl-carrier protein] reductase: fabG, ymfI, ytkK.
19) (3R)-3-Hydroxydodecanoyl-[acyl-carrier protein] => trans-Dodec-2-enoyl-[acp]. (3R)-3-Hydroxydodecanoyl-[acyl-carrier protein] <=> trans-Dodec-2-enoyl-[acp] + H2O (R04965, EC 4.2.1.59). Catalysed by 3-hydroxyacyl-[acyl-carrier-protein] dehydratase: fabZ.
20) trans-Dodec-2-enoyl-[acp] => Dodecanoyl-[acyl-carrier protein]. Dodecanoyl-[acyl-carrier protein] + NAD+ <=> trans-Dodec-2-enoyl-[acp] + NADH + H+ (R04724, EC 1.3.1.9). Catalysed by enoyl-[acyl-carrier protein] reductase I: fabI. Alternatively: Dodecanoyl-[acyl-carrier protein] + NADP+ <=> trans-Dodec-2-enoyl-[acp] + NADPH + H+ (R04725, EC 1.3.1.10, 1.3.1.104). Catalysed by enoyl-[acyl-carrier protein] reductase I: fabI; enoyl-[acyl-carrier protein] reductase III: fabL.
21) Dodecanoyl-[acyl-carrier protein] + Malonyl-[acyl-carrier protein] => 3-Oxotetradecanoyl-[acp]. Dodecanoyl-[acyl-carrier protein] + Malonyl-[acyl-carrier protein] <=> 3-Oxotetradecanoyl-[acp] + CO2 + Acyl-carrier protein (R04726, EC 2.3.1.179). Catalysed by 3-oxoacyl-[acyl-carrier-protein] synthase II: LL3_00533, fabF.
22) 3-Oxotetradecanoyl-[acp] => (3R)-3-Hydroxytetradecanoyl-[acyl-carrier protein]. (3R)-3-Hydroxytetradecanoyl-[acyl-carrier protein] + NADP+ <=> 3-Oxotetradecanoyl-[acp] + NADPH + H+ (R04566, EC 1.1.1.100). Catalysed by 3-oxoacyl-[acyl-carrier protein] reductase: fabG, ymfI, ytkK.
23) (3R)-3-Hydroxytetradecanoyl-[acyl-carrier protein] => trans-Tetradec-2-enoyl-[acp]. (3R)-3-Hydroxytetradecanoyl-[acyl-carrier protein] <=> trans-Tetradec-2-enoyl-[acp] + H2O (R04568, EC 4.2.1.59). Catalysed by 3-hydroxyacyl-[acyl-carrier-protein] dehydratase: fabZ.
24) trans-Tetradec-2-enoyl-[acp] => Tetradecanoyl-[acp]. Tetradecanoyl-[acp] + NAD+ <=> trans-Tetradec-2-enoyl-[acp] + NADH + H+ (R04966, EC 1.3.1.9). Catalysed by enoyl-[acyl-carrier protein] reductase I: fabI. Alternatively: Tetradecanoyl-[acp] + NADP+ <=> trans-Tetradec-2-enoyl-[acp] + NADPH + H+ (R04967, EC 1.3.1.10, 1.3.1.104). Catalysed by enoyl-[acyl-carrier protein] reductase I: fabI; enoyl-[acyl-carrier protein] reductase III: fabL.
25) Tetradecanoyl-[acp] + Malonyl-[acyl-carrier protein] => 3-Oxohexadecanoyl-[acp]. Tetradecanoyl-[acp] + Malonyl-[acyl-carrier protein] <=> 3-Oxohexadecanoyl-[acp] + CO2 + Acyl-carrier protein (R04968, EC 2.3.1.179). Catalysed by 3-oxoacyl-[acyl-carrier-protein] synthase II: LL3_00533, fabF.
26) 3-Oxohexadecanoyl-[acp] => (3R)-3-Hydroxypalmitoyl-[acyl-carrier protein]. (3R)-3-Hydroxypalmitoyl-[acyl-carrier protein] + NADP+ <=> 3-Oxohexadecanoyl-[acp] + NADPH + H+ (R04543, EC 1.1.1.100). Catalysed by 3-oxoacyl-[acyl-carrier protein] reductase: fabG, ymfI, ytkK.
27) (3R)-3-Hydroxypalmitoyl-[acyl-carrier protein] => trans-Hexadec-2-enoyl-[acp]. (3R)-3-Hydroxypalmitoyl-[acyl-carrier protein] <=> trans-Hexadec-2-enoyl-[acp] + H2O (R04544, EC 4.2.1.59). Catalysed by 3-hydroxyacyl-[acyl-carrier-protein] dehydratase: fabZ.
28) trans-Hexadec-2-enoyl-[acp] => Hexadecanoyl-[acp]. Hexadecanoyl-[acp] + NAD+ <=> trans-Hexadec-2-enoyl-[acp] + NADH + H+ (R04969, EC 1.3.1.9). Catalysed by enoyl-[acyl-carrier protein] reductase I: fabI. Alternatively: Hexadecanoyl-[acp] + NADP+ <=> trans-Hexadec-2-enoyl-[acp] + NADPH + H+ (R04970, EC 1.3.1.10, 1.3.1.104). Catalysed by enoyl-[acyl-carrier protein] reductase I: fabI; enoyl-[acyl-carrier protein] reductase III: fabL.

## Fatty acid biosynthesis, initiation (module M00082, complete in this genome)
1) Acetyl-CoA => Malonyl-CoA. ATP + Acetyl-CoA + HCO3- <=> ADP + Orthophosphate + Malonyl-CoA (R00742, EC 6.4.1.2). Catalysed by acetyl-CoA carboxylase, biotin carboxylase subunit: yngH (LL3_02022), accC (LL3_02630); acetyl-CoA carboxylase carboxyl transferase subunit alpha: accA (LL3_03008); acetyl-CoA carboxylase carboxyl transferase subunit beta: accD (LL3_03009); acetyl-CoA carboxylase biotin carboxyl carrier protein: LL3_02021, accB (LL3_02631).
2) Malonyl-CoA => Malonyl-[acyl-carrier protein]. Malonyl-CoA + Acyl-carrier protein <=> CoA + Malonyl-[acyl-carrier protein] (R01626, EC 2.3.1.39). Catalysed by [acyl-carrier-protein] S-malonyltransferase: fabD (LL3_01750), ituD (LL3_02003).
3) From the substrate of step 1: Acetyl-CoA => Acetyl-[acyl-carrier protein]. Reaction R01624. No gene is listed for this step.
4) Acetyl-[acyl-carrier protein] + Malonyl-[acyl-carrier protein] => Acetoacetyl-[acp]. Reaction R04355 (LL3_00533, fabF), as in step 1 of module M00083.
  Alternative to steps 3-4: Acetyl-CoA + Malonyl-[acyl-carrier protein] => Acetoacetyl-[acp]. Acetyl-CoA + Malonyl-[acyl-carrier protein] <=> Acetoacetyl-[acp] + CoA + CO2 (R10707, EC 2.3.1.180). Catalysed by 3-oxoacyl-[acyl-carrier-protein] synthase III: fabH (LL3_01107), fabH (LL3_01212).

## beta-Oxidation (module M00087, partly present)
1) Palmitoyl-CoA => trans-Hexadec-2-enoyl-CoA. Reaction R01279. No gene is listed for this step.
2) trans-Hexadec-2-enoyl-CoA <=> (S)-3-Hydroxyhexadecanoyl-CoA. (S)-3-Hydroxyhexadecanoyl-CoA <=> trans-Hexadec-2-enoyl-CoA + H2O (R04738, EC 4.2.1.17). Catalysed by enoyl-CoA hydratase: fadB (LL3_02941).
3) (S)-3-Hydroxyhexadecanoyl-CoA <=> 3-Oxopalmitoyl-CoA. (S)-3-Hydroxyhexadecanoyl-CoA + NAD+ <=> 3-Oxopalmitoyl-CoA + NADH + H+ (R04737, EC 1.1.1.35). Catalysed by 3-hydroxyacyl-CoA dehydrogenase: fadN (LL3_03404).
4) 3-Oxopalmitoyl-CoA <=> Tetradecanoyl-CoA + Acetyl-CoA. Tetradecanoyl-CoA + Acetyl-CoA <=> CoA + 3-Oxopalmitoyl-CoA (R03991, EC 2.3.1.16). Catalysed by acetyl-CoA acyltransferase: fadA (LL3_03403).
5) Tetradecanoyl-CoA => trans-Tetradec-2-enoyl-CoA. Reaction R03990. No gene is listed for this step.
6) trans-Tetradec-2-enoyl-CoA <=> (S)-3-Hydroxytetradecanoyl-CoA. (S)-3-Hydroxytetradecanoyl-CoA <=> trans-Tetradec-2-enoyl-CoA + H2O (R04740, EC 4.2.1.17). Catalysed by enoyl-CoA hydratase: fadB.
7) (S)-3-Hydroxytetradecanoyl-CoA <=> 3-Oxotetradecanoyl-CoA. (S)-3-Hydroxytetradecanoyl-CoA + NAD+ <=> 3-Oxotetradecanoyl-CoA + NADH (R04739, EC 1.1.1.35). Catalysed by 3-hydroxyacyl-CoA dehydrogenase: fadN.
8) 3-Oxotetradecanoyl-CoA <=> Lauroyl-CoA + Acetyl-CoA. Lauroyl-CoA + Acetyl-CoA <=> CoA + 3-Oxotetradecanoyl-CoA (R03858, EC 2.3.1.16). Catalysed by acetyl-CoA acyltransferase: fadA.
9) Lauroyl-CoA => 2-trans-Dodecenoyl-CoA. Reaction R03857. No gene is listed for this step.
10) 2-trans-Dodecenoyl-CoA <=> (S)-3-Hydroxydodecanoyl-CoA. (S)-3-Hydroxydodecanoyl-CoA <=> 2-trans-Dodecenoyl-CoA + H2O (R04170, EC 4.2.1.17). Catalysed by enoyl-CoA hydratase: fadB.
11) (S)-3-Hydroxydodecanoyl-CoA <=> 3-Oxododecanoyl-CoA. (S)-3-Hydroxydodecanoyl-CoA + NAD+ <=> 3-Oxododecanoyl-CoA + NADH + H+ (R04741, EC 1.1.1.35). Catalysed by 3-hydroxyacyl-CoA dehydrogenase: fadN.
12) 3-Oxododecanoyl-CoA <=> Decanoyl-CoA + Acetyl-CoA. Decanoyl-CoA + Acetyl-CoA <=> CoA + 3-Oxododecanoyl-CoA (R04742, EC 2.3.1.16). Catalysed by acetyl-CoA acyltransferase: fadA.
13) Decanoyl-CoA => trans-Dec-2-enoyl-CoA. Reaction R04754. No gene is listed for this step.
14) trans-Dec-2-enoyl-CoA <=> (S)-Hydroxydecanoyl-CoA. (S)-Hydroxydecanoyl-CoA <=> trans-Dec-2-enoyl-CoA + H2O (R04744, EC 4.2.1.17). Catalysed by enoyl-CoA hydratase: fadB.
15) (S)-Hydroxydecanoyl-CoA <=> 3-Oxodecanoyl-CoA. (S)-Hydroxydecanoyl-CoA + NAD+ <=> 3-Oxodecanoyl-CoA + NADH + H+ (R04743, EC 1.1.1.35). Catalysed by 3-hydroxyacyl-CoA dehydrogenase: fadN.
16) 3-Oxodecanoyl-CoA <=> Octanoyl-CoA + Acetyl-CoA. Octanoyl-CoA + Acetyl-CoA <=> CoA + 3-Oxodecanoyl-CoA (R03778, EC 2.3.1.16). Catalysed by acetyl-CoA acyltransferase: fadA.
17) Octanoyl-CoA => trans-Oct-2-enoyl-CoA. Reaction R03777. No gene is listed for this step.
18) trans-Oct-2-enoyl-CoA <=> (S)-3-Hydroxyoctanoyl-CoA. (S)-3-Hydroxyoctanoyl-CoA <=> trans-Oct-2-enoyl-CoA + H2O (R04746, EC 4.2.1.17). Catalysed by enoyl-CoA hydratase: fadB.
19) (S)-3-Hydroxyoctanoyl-CoA <=> 3-Oxooctanoyl-CoA. (S)-3-Hydroxyoctanoyl-CoA + NAD+ <=> 3-Oxooctanoyl-CoA + NADH + H+ (R04745, EC 1.1.1.35). Catalysed by 3-hydroxyacyl-CoA dehydrogenase: fadN.
20) 3-Oxooctanoyl-CoA <=> Hexanoyl-CoA + Acetyl-CoA. Hexanoyl-CoA + Acetyl-CoA <=> CoA + 3-Oxooctanoyl-CoA (R04747, EC 2.3.1.16). Catalysed by acetyl-CoA acyltransferase: fadA.
21) Hexanoyl-CoA => trans-Hex-2-enoyl-CoA. Reaction R04751. No gene is listed for this step.
22) trans-Hex-2-enoyl-CoA <=> (S)-Hydroxyhexanoyl-CoA. Reaction R04749. No gene is listed for this step.
23) (S)-Hydroxyhexanoyl-CoA <=> 3-Oxohexanoyl-CoA. (S)-Hydroxyhexanoyl-CoA + NAD+ <=> 3-Oxohexanoyl-CoA + NADH + H+ (R04748, EC 1.1.1.35). Catalysed by 3-hydroxyacyl-CoA dehydrogenase: fadN.
24) 3-Oxohexanoyl-CoA <=> Butanoyl-CoA + Acetyl-CoA. Acetyl-CoA + Butanoyl-CoA <=> CoA + 3-Oxohexanoyl-CoA (R01177, EC 2.3.1.16, 2.3.1.9). Catalysed by acetyl-CoA C-acetyltransferase: yhfS (LL3_01121), mmgA (LL3_02603); acetyl-CoA acyltransferase: fadA.
25) Butanoyl-CoA <=> Crotonoyl-CoA. Reaction R01175. No gene is listed for this step.
26) Crotonoyl-CoA <=> (S)-3-Hydroxybutanoyl-CoA. (S)-3-Hydroxybutanoyl-CoA <=> Crotonoyl-CoA + H2O (R03026, EC 4.2.1.17). Catalysed by enoyl-CoA hydratase: fadB.
27) (S)-3-Hydroxybutanoyl-CoA <=> Acetoacetyl-CoA. (S)-3-Hydroxybutanoyl-CoA + NAD+ <=> Acetoacetyl-CoA + NADH + H+ (R01975, EC 1.1.1.35). Catalysed by 3-hydroxyacyl-CoA dehydrogenase: fadN.
28) Acetoacetyl-CoA <=> Acetyl-CoA. 2 Acetyl-CoA <=> CoA + Acetoacetyl-CoA (R00238, EC 2.3.1.16, 2.3.1.9). Catalysed by acetyl-CoA C-acetyltransferase: yhfS, mmgA; acetyl-CoA acyltransferase: fadA.

## Further reactions
  Hexadecanoic acid => Palmitoyl-CoA. ATP + Hexadecanoic acid + CoA <=> AMP + Palmitoyl-CoA + Diphosphate (R01280, EC 6.2.1.3). Catalysed by long-chain-fatty-acid---CoA ligase: lcfB (LL3_01115), lcfA (LL3_02943).
  Hexadecanoyl-[acp] => 3-Oxostearoyl-[acp]. Hexadecanoyl-[acp] + Malonyl-[acyl-carrier protein] <=> 3-Oxostearoyl-[acp] + Acyl-carrier protein + CO2 (R07762, EC 2.3.1.179). Catalysed by 3-oxoacyl-[acyl-carrier-protein] synthase II: LL3_00533, fabF.
  3-Oxostearoyl-[acp] => (3R)-3-Hydroxyoctadecanoyl-[acyl-carrier protein]. 3-Oxostearoyl-[acp] + NADPH + H+ <=> (3R)-3-Hydroxyoctadecanoyl-[acyl-carrier protein] + NADP+ (R07763, EC 1.1.1.100). Catalysed by 3-oxoacyl-[acyl-carrier protein] reductase: fabG, ymfI, ytkK.
  (3R)-3-Hydroxyoctadecanoyl-[acyl-carrier protein] => (2E)-Octadecenoyl-[acp]. (3R)-3-Hydroxyoctadecanoyl-[acyl-carrier protein] <=> (2E)-Octadecenoyl-[acp] + H2O (R07764, EC 2.3.1.-, 4.2.1.-). Catalysed by 3-hydroxyacyl-[acyl-carrier-protein] dehydratase: fabZ.
  (2E)-Octadecenoyl-[acp] => Octadecanoyl-[acyl-carrier protein]. (2E)-Octadecenoyl-[acp] + NADH + H+ <=> Octadecanoyl-[acyl-carrier protein] + NAD+ (R07765, EC 1.3.1.9). Catalysed by enoyl-[acyl-carrier protein] reductase I: fabI.

## Modules complete in this genome
  beta-Oxidation, acyl-CoA synthesis (M00086)
  Fatty acid biosynthesis, initiation (M00082)
  Fatty acid biosynthesis, elongation (M00083)

## Related pathways
  Citrate cycle (TCA cycle)
